KBase model GCF_000014965.1: Glycine, serine and threonine metabolism
Organism: Syntrophobacter fumaroxidans MPOB
17 reactions and 18 genes.
The model file names no subsystems; reactions are grouped by the subsystem or pathway that their identifiers have in BiGG, VMH, KEGG or MetaCyc, so a group may be only a fragment of its pathway.

- ATP + L-Aspartate <-> ADP + 4-Phospho-L-aspartate in the cytosol. ATP:L-aspartate 4-phosphotransferase (EC 2.7.2.4), encoded by SFUM_RS11240. KEGG R00480.
- NADPH + H+ + 4-Phospho-L-aspartate -> NADP + Phosphate + L-Aspartate4-semialdehyde in the cytosol. L-Aspartate-4-semialdehyde:NADP+ oxidoreductase (phosphorylating) (EC 1.2.1.11), encoded by SFUM_RS15500 and SFUM_RS15710. KEGG R02291.
- NAD + L-Homoserine <-> NADH + H+ + L-Aspartate4-semialdehyde in the cytosol. L-Homoserine:NAD+ oxidoreductase (EC 1.1.1.3), encoded by SFUM_RS06350. KEGG R01773.
- NADP + L-Homoserine <-> NADPH + H+ + L-Aspartate4-semialdehyde in the cytosol. L-Homoserine:NADP+ oxidoreductase (EC 1.1.1.3), encoded by SFUM_RS06350. KEGG R01775.
- ATP + Glycerate <-> ADP + H+ + 3-Phosphoglycerate in the cytosol. ATP:(R)-glycerate 3-phosphotransferase (EC 2.7.1.31), encoded by SFUM_RS20200. KEGG R01514.
- NAD + 3-Phosphoglycerate <-> NADH + H+ + 3-Phosphonooxypyruvate in the cytosol. 3-Phospho-D-glycerate:NAD+ 2-oxidoreductase (EC 1.1.1.95), encoded by SFUM_RS18870 and SFUM_RS16220 and SFUM_RS16035. KEGG R01513.
- 2-Oxoglutarate + phosphoserine <-> L-Glutamate + 3-Phosphonooxypyruvate in the cytosol. 3-Phosphoserine:2-oxoglutarate aminotransferase (EC 2.6.1.52), encoded by SFUM_RS10785. KEGG R04173.
- NADP + Glycerate <-> NADPH + H+ + Hydroxypyruvate in the cytosol. D-Glycerate:NADP+ 2-oxidoreductase (EC 1.1.1.79, 1.1.1.81), encoded by SFUM_RS20195. KEGG R01392.
- NAD + Glycerate <-> NADH + H+ + Hydroxypyruvate in the cytosol. D-Glycerate:NAD+ 2-oxidoreductase (EC 1.1.1.26, 1.1.1.29, 1.1.1.81), encoded by SFUM_RS20195. KEGG R01388.
- L-Alanine + Hydroxypyruvate -> Pyruvate + L-Serine in the cytosol. L-Serine:pyruvate aminotransferase (EC 2.6.1.51), no gene assigned. KEGG R00585.
- H2O + Glycine + 5-10-Methylenetetrahydrofolate <-> L-Serine + Tetrahydrofolate in the cytosol. 5,10-Methylenetetrahydrofolate:glycine hydroxymethyltransferase (EC 2.1.2.1), encoded by SFUM_RS07160. KEGG R00945.
- L-Serine + Indoleglycerol phosphate -> H2O + L-Tryptophan + Glyceraldehyde3-phosphate in the cytosol. L-serine hydro-lyase [adding 1-C-(indol-3-yl)glycerol 3-phosphate; L-tryptophan and glyceraldehyde-3-phosphate-forming] (EC 4.2.1.20), encoded by SFUM_RS09155 and SFUM_RS09150. KEGG R02722.
- Tetrahydrofolate + S-Aminomethyldihydrolipoylprotein -> NH3 + 5-10-Methylenetetrahydrofolate + Dihydrolipolprotein in the cytosol. S-aminomethyldihydrolipoylprotein:(6S)-tetrahydrofolate aminomethyltransferase (ammonia-forming) (EC 2.1.2.10), encoded by SFUM_RS14550. KEGG R04125.
- NAD + Dihydrolipolprotein <-> NADH + H+ + Lipoylprotein in the cytosol. dihydrolipoylprotein:NAD+ oxidoreductase (EC 1.8.1.4), encoded by SFUM_RS13720 or SFUM_RS14550 or SFUM_RS14550. KEGG R03815.
- H2O + O-Phospho-L-homoserine -> Phosphate + L-Threonine in the cytosol. O-phospho-L-homoserine phosphate-lyase (adding water;L-threonine-forming) (EC 4.2.3.1, 4.2.99.2), encoded by SFUM_RS09970. KEGG R01466.
- L-Threonine -> NH3 + 2-Oxobutyrate in the cytosol. L-threonine ammonia-lyase (2-oxobutanoate-forming) (EC 4.3.1.19), encoded by SFUM_RS03835. KEGG R00996.
- L-Threonine <-> Glycine + Acetaldehyde in the cytosol. L-threonine acetaldehyde-lyase (glycine-forming) (EC 4.1.2.5), encoded by SFUM_RS03635. KEGG R00751.